GCA_002222615.2 (dienerlab/2026_strain_course): formaldehyde oxidation I
Organism: an organism or community that the file does not name
9 reactions and 6 genes.

- D-glucose-6-phosphate <-> D-fructose-6-phosphate in the cytosol. D-glucose-6-phosphate aldose-ketose-isomerase (EC 5.3.1.9), encoded by CP022412_2_1379 or CP022412_2_3619 or CP022412_2_736.
- beta-D-Glucose 6-phosphate <-> D-fructose-6-phosphate in the cytosol. beta-D-Glucose 6-phosphate ketol-isomerase (EC 5.3.1.9), encoded by CP022412_2_1379 or CP022412_2_3619 or CP022412_2_736.
- NADP + D-glucose-6-phosphate <-> H+ + NADPH + 6-phospho-D-glucono-1-5-lactone in the cytosol. D-glucose-6-phosphate:NADP+ 1-oxidoreductase (EC 1.1.1.49), encoded by CP022412_2_2229.
- H2O + 6-phospho-D-glucono-1-5-lactone -> H+ + 6-Phospho-D-gluconate in the cytosol. 6-Phospho-D-glucono-1,5-lactone lactonohydrolase (EC 3.1.1.31), encoded by CP022412_2_1632.
- NAD + 6-Phospho-D-gluconate -> CO2 + NADH + D-Ribulose5-phosphate in the cytosol. rxn11040 (EC 1.1.1.44), encoded by CP022412_2_2228.
- NADP + beta-D-Glucose 6-phosphate <-> H+ + NADPH + 6-phospho-D-glucono-1-5-lactone in the cytosol. beta-D-Glucose-6-phosphate:NADP+ 1-oxoreductase (EC 1.1.1.49), encoded by CP022412_2_2229.
- NADP + 6-O-phosphonato-alpha-D-glucopyranose <-> H+ + NADPH + 6-phospho-D-glucono-1-5-lactone in the cytosol. D-glucose-6-phosphate:NADP+ 1-oxidoreductase (EC 1.1.1.49), encoded by CP022412_2_2229.
- D-glucose-6-phosphate <-> beta-D-Glucose 6-phosphate in the cytosol. alpha-D-Glucose 6-phosphate ketol-isomerase (EC 5.3.1.9), encoded by CP022412_2_1379 or CP022412_2_3619 or CP022412_2_736.
- 6-O-phosphonato-alpha-D-glucopyranose <-> 6-O-phosphonato-beta-D-fructofuranose in the cytosol. alpha-D-Glucose 6-phosphate ketol-isomerase (EC 5.3.1.9), encoded by CP022412_2_1379 or CP022412_2_3619 or CP022412_2_736.